De Novo Triacylglycerol Biosynthesis TG(20:0/20:0/12:0) (SMP0104636, PW105677)

Organism: Rattus norvegicus
Category: Metabolic

Summary
A triglyceride (TG, triacylglycerol, TAG, or triacylglyceride) is an ester derived from glycerol and three fatty acids. Triglycerides are the main constituents of body fat in humans and other animals, as well as vegetable fat. They are also present in the blood to enable the bidirectional transference of adipose fat and blood glucose from the liver, and are a major component of human skin oils (Wikipedia). De novo biosynthesis of triglycerides is also known as the phosphatidic acid pathway, and it is mainly associated with the liver and adipose tissue. All membrane-localized enzymes are coloured dark green in the image. First, dihydroxyacetone phosphate (or glycerone phosphate) from glycolysis is used by the cytosolic enzyme glycerol-3-phosphate dehydrogenase [NAD(+)] to synthesize sn-glycerol 3-phosphate. Second, the mitochondrial outer membrane enzyme glycerol-3-phosphate acyltransferase esterifies an acyl-group to the sn-1 position of sn-glycerol 3-phosphate to form 1-acyl-sn-glycerol 3-phosphate (lysophosphatidic acid or LPA). The next three steps are localized to the endoplasmic reticulum membrane. The enzyme 1-acyl-sn-glycerol-3-phosphate acyltransferase converts LPA into phosphatidic acid (1,2-diacyl-sn-glycerol 3-phosphate) by esterifying an acyl-group to the sn-2 position of the glycerol backbone. Next, magnesium-dependent phosphatidate phosphatase catalyzes the conversion of phosphatidic acid into diacylglycerol. Last, the enzyme diacylglycerol O-acyltransferase synthesizes triacylglycerol from diacylglycerol and a fatty acyl-CoA.

Proteins
Glycerol-3-phosphate dehydrogenase [NAD(+)] (Gpd1l, D3ZAP9); Glycerol-3-phosphate acyltransferase 2, mitochondrial (Gpat2, D3ZI76); 1-acylglycerol-3-phosphate O-acyltransferase 1; Lipin 2; Diacylglycerol O-acyltransferase 1 (Dgat1, Q9ERM3)

Metabolites
Coenzyme A; DG(20:0/20:0/0:0); Dihydroxyacetone phosphate; Eicosanoyl-CoA; Glycerol 3-phosphate; Hydrogen Ion; LPA(20:0/0:0); Lauroyl-CoA; NAD; NADH; PA(20:0/20:0); Phosphate; TG(20:0/20:0/12:0); Water

Reactions
1. NADH + Dihydroxyacetone phosphate + Hydrogen Ion => NAD + Glycerol 3-phosphate; enzyme: Glycerol-3-phosphate dehydrogenase [NAD(+)], cytoplasmic (Gpd1l)
2. Eicosanoyl-CoA + Glycerol 3-phosphate => Coenzyme A + LPA(20:0/0:0); enzyme: Glycerol-3-phosphate acyltransferase 2, mitochondrial (Gpat2)
3. Transport: LPA(20:0/0:0) [Mitochondrial Outer Membrane] => LPA(20:0/0:0) [Endoplasmic Reticulum Membrane]
4. Eicosanoyl-CoA + LPA(20:0/0:0) => Coenzyme A + PA(20:0/20:0); enzyme: 1-acylglycerol-3-phosphate O-acyltransferase 1
5. Water + PA(20:0/20:0) => DG(20:0/20:0/0:0) + Phosphate; enzyme: Lipin 2
6. Lauroyl-CoA + DG(20:0/20:0/0:0) => Coenzyme A + TG(20:0/20:0/12:0); enzyme: Diacylglycerol O-acyltransferase (Dgat1)

Linked pathways
Glycolysis via Dihydroxyacetone phosphate